AGORA 1.03 Parasutterella excrementihominis YIT 11859: Cell wall biosynthesis
Organism: Parasutterella excrementihominis YIT 11859
21 reactions and 18 genes.

reaction | equation | compartment | EC | gene rule | PMID
CDPEAS: R07384 | CMP + 2 H+ + Plasmenylethanolamine <=> 1-Alkenyl-2-acylglycerol + CDP-ethanolamine(1-) | cytosol | - | g.3277.peg.1161 | -
ETHAAL: Ethanolamine ammonia-lyase | Ethanolamine => acetaldehyde + Ammonium | cytosol | 4.3.1.7 | g.3277.peg.1695 or g.3277.peg.2051 | -
G1PACT: glucosamine-1-phosphate N-acetyltransferase | Acetyl-CoA + D-Glucosamine 1-phosphate => N-Acetyl-D-glucosamine 1-phosphate + CoA + H+ | cytosol | 2.3.1.157, 2.3.1.4 | 762966.3.peg.2493 | -
GLNSP1: glutamine synthetase (uaaAgld) | ATP + Ammonium + Undecaprenyl-diphospho-N-acetylmuramoyl-(N-acetylglucosamine)-L-alanyl-D-glutamyl-L-lysyl-D-alanyl-D-alanine => ADP + H+ + phosphate + Undecaprenyl-diphospho-N-acetylmuramoyl-(N-acetylglucosamine)-L-alanyl-D-glutaminyl-L-lysyl-D-alanyl-D-alanine | cytosol | 6.3.1.2 | g.3277.peg.1411 | -
PGAMT: phosphoglucosamine mutase | D-Glucosamine 1-phosphate <=> D-Glucosamine 6-phosphate | cytosol | 5.4.2.10 | 762966.3.peg.2325 or 762966.3.peg.379 | -
TDPDRE: DTDP-4-Dehydrorhamnose 3, 5-Epimerase | dTDP-4-dehydro-6-deoxy-alpha-D-glucose(2-) => dTDP-4-dehydro-6-deoxy-L-mannose(2-) | cytosol | 5.1.3.13 | g.3277.peg.1460 | -
UAPGR: UDP-N-acetylenolpyruvoylglucosamine reductase | H+ + NADPH + UDP-N-acetyl-3-O-(1-carboxyvinyl)-D-glucosamine => NADP+ + UDP-N-acetylmuramate | cytosol | 1.3.1.98 | g.3277.peg.1615 | -
UAMAS: UDP-N-acetylmuramoyl-L-alanine synthetase | L-alanine + ATP + UDP-N-acetylmuramate => ADP + H+ + phosphate + UDP-N-acetylmuramoyl-L-alanine | cytosol | 6.3.2.8 | g.3277.peg.1975 | -
UAMAGS: UDP-N-acetylmuramoyl-L-alanyl-D-glutamate synthetase | ATP + D-Glutamate + UDP-N-acetylmuramoyl-L-alanine => ADP + H+ + phosphate + UDP-N-acetylmuramoyl-L-alanyl-D-glutamate | cytosol | 6.3.2.9 | g.3277.peg.1045 | -
UAAGDS: UDP-N-acetylmuramoyl-L-alanyl-D-glutamyl-meso-2,6-diaminopimelate synthetase | meso-2,6-Diaminoheptanedioate + ATP + UDP-N-acetylmuramoyl-L-alanyl-D-glutamate => ADP + H+ + phosphate + UDP-N-acetylmuramoyl-L-alanyl-D-gamma-glutamyl-meso-2,6-diaminopimelate | cytosol | 6.3.2.13 | g.3277.peg.1511 | -
UGMDDS: UDP-N-acetylmuramoyl-L-alanyl-D-glutamyl-meso-2,6-diaminopimeloyl-D-alanyl-D-alanine synthetase | D-Alanyl-D-alanine + ATP + UDP-N-acetylmuramoyl-L-alanyl-D-gamma-glutamyl-meso-2,6-diaminopimelate => ADP + H+ + phosphate + UDP-N-acetylmuramoyl-L-alanyl-D-glutamyl-meso-2,6-diaminopimeloyl-D-alanyl-D-alanine | cytosol | 6.3.2.10 | g.3277.peg.1359 | -
PAPPT3: phospho-N-acetylmuramoyl-pentapeptide-transferase (meso-2,6-diaminopimelate) | Undecaprenyl phosphate + UDP-N-acetylmuramoyl-L-alanyl-D-glutamyl-meso-2,6-diaminopimeloyl-D-alanyl-D-alanine => Undecaprenyl-diphospho-N-acetylmuramoyl-L-alanyl-D-glutamyl-meso-2,6-diaminopimeloyl-D-alanyl-D-alanine + UMP | cytosol | 2.7.8.13 | g.3277.peg.1161 | -
UAGPT3: UDP-N-acetylglucosamine-N-acetylmuramyl-(pentapeptide)pyrophosphoryl-undecaprenol N-acetylglucosamine transferase | UDP-N-acetyl-alpha-D-glucosamine(2-) + Undecaprenyl-diphospho-N-acetylmuramoyl-L-alanyl-D-glutamyl-meso-2,6-diaminopimeloyl-D-alanyl-D-alanine => H+ + Undecaprenyl-diphospho-N-acetylmuramoyl-(N-acetylglucosamine)-L-ala-D-glu-meso-2,6-diaminopimeloyl-D-ala-D-ala + UDP | cytosol | 2.4.1.227 | g.3277.peg.1229 | -
GLNSP3: glutamine synthetase (uaagmda) | ATP + Ammonium + Undecaprenyl-diphospho-N-acetylmuramoyl-(N-acetylglucosamine)-L-ala-D-glu-meso-2,6-diaminopimeloyl-D-ala-D-ala => ADP + H+ + phosphate + Undecaprenyl-diphospho-N-acetylmuramoyl-(N-acetylglucosamine)-L-alanyl-D-glutaminyl-meso-2,6-diaminopimeloyl-D-alanyl-D-alanine | cytosol | 6.3.1.2 | g.3277.peg.1411 | -
PEPGLY: Peptidoglycan subunit synthesis | Peptidoglycan polymer (n-1 subunits) + H+ + Undecaprenyl-diphospho-N-acetylmuramoyl-(N-acetylglucosamine)-L-ala-D-glu-meso-2,6-diaminopimeloyl-D-ala-D-ala => Peptidoglycan polymer (n subunits) + CO2 + Undecaprenyl diphosphate | cytosol | - | g.3277.peg.1527 | -
UDCPDP: undecaprenyl-diphosphatase | H2O + Undecaprenyl diphosphate => H+ + phosphate + Undecaprenyl phosphate | cytosol | - | g.3277.peg.158 | -
PAPPT2: phospho-N-acetylmuramoyl-pentapeptide-transferase (gamma-glutamate) | UDP-N-acetylmuramoyl-L-alanyl-gamma-D-glutamyl-L-lysyl-D-alanyl-D-alanine + Undecaprenyl phosphate => Undecaprenyl-diphospho-N-acetylmuramoyl-L-alanyl-gamma-D-glutamyl-L-lysyl-D-alanyl-D-alanine + UMP | cytosol | 2.7.8.13 | g.3277.peg.1161 | -
UAGPT2: UDP-N-acetylglucosamine-N-acetylmuramyl-(pentapeptide)pyrophosphoryl-undecaprenol N-acetylglucosamine transferase | Undecaprenyl-diphospho-N-acetylmuramoyl-L-alanyl-gamma-D-glutamyl-L-lysyl-D-alanyl-D-alanine + UDP-N-acetyl-alpha-D-glucosamine(2-) => H+ + Undecaprenyl-diphospho-N-acetylmuramoyl-(N-acetylglucosamine)-L-alanyl-gamma-D-glutamyl-L-lysyl-D-alanyl-D-alanine + UDP | cytosol | 2.4.1.227 | g.3277.peg.1229 | -
GLNSP2: glutamine synthetase (uaaGgla) | ATP + Ammonium + Undecaprenyl-diphospho-N-acetylmuramoyl-(N-acetylglucosamine)-L-alanyl-gamma-D-glutamyl-L-lysyl-D-alanyl-D-alanine => ADP + H+ + phosphate + Undecaprenyl-diphospho-N-acetylmuramoyl-(N-acetylglucosamine)-L-alanyl-D-isoglutaminyl-L-lysyl-D-alanyl-D-alanine | cytosol | 6.3.1.2, 6.3.5.- | g.3277.peg.1411 | -
UDCPDPS: Undecaprenyl diphosphate synthase | Farnesyl diphosphate + 8 Isopentenyl diphosphate => 8 Diphosphate + Undecaprenyl diphosphate | cytosol | 2.5.1, 2.5.1.31, 2.5.1. | g.3277.peg.2528 | -
URFGTT | 2-Octaprenyl-6-methoxy-1,4-benzoquinone + S-Adenosyl-L-methionine => 2-Octaprenyl-3-methyl-6-methoxy-1,4-benzoquinone + S-Adenosyl-L-homocysteine + H+ | cytosol | 2.1.1.163, 2.1.1.201 | g.3277.peg.1584 | -